Lahtvee2016 - Automatically generated model for S. cerevisiae - temp33_1 (BioModels MODEL1511100022): Glycine, serine, and threonine metabolism
Organism: Saccharomyces cerevisiae
18 reactions.

reaction | equation | compartment | EC | gene rule | PMID
r0547: Aspartokinase | ATP + L-aspartate → ADP + 4-phospho-L-aspartate | cytosol | 2.7.2.4 | - | -
r0546: Aspartate-semialdehyde dehydrogenase | NADPH + 4-phospho-L-aspartate → NADP(+) + L-aspartate 4-semialdehyde + phosphate | cytosol | 1.2.1.11 | - | -
r0622: Homoserine dehydrogenase | NADH + L-aspartate 4-semialdehyde → NAD(+) + L-homoserine | cytosol | 1.1.1.3 | - | -
r0623: Homoserine kinase | ATP + L-homoserine → ADP + O-phospho-L-homoserine | cytosol | 2.7.1.39 | - | -
r0624: Threonine synthase | O-phospho-L-homoserine + H2O → L-threonine + phosphate | cytosol | 4.2.3.1 | - | -
r0616: Threonine dehydrogenase | NAD(+) + L-threonine + H2O → NADH + acetate + glycine | cytosol | 1.1.1.103 | - | -
GCV1_2_OLD: Aminomethyltransferase, mitochondrial | tetrahydrofolate + NAD(+) + glycine → 5,10-methylenetetrahydrofolate + NADH + CO2 + NH3 | cytosol | 2.1.2.10 | - | -
r0150: Serine hydroxymethyltransferase, cytosolic | tetrahydrofolate + L-serine ⇌ 5,10-methylenetetrahydrofolate + glycine + H2O | cytosol | 2.1.2.1 | - | -
GLY1_OLD: Low specificity L-threonine aldolase | acetaldehyde + glycine → L-threonine | cytosol | 4.1.2.5 | - | -
YFL030W_OLD: Alanine--glyoxylate aminotransferase 1 | glyoxylate + L-alanine ⇌ glycine + pyruvate | cytosol | 2.6.1.44 | - | -
r0618: D-3-phosphoglycerate dehydrogenase 1 | NAD(+) + 3-phospho-D-glycerate → NADH + 3-phosphonooxypyruvate | cytosol | 1.1.1.95 | - | -
SER1_1_OLD: Phosphoserine aminotransferase | 3-phosphonooxypyruvate + L-glutamate → O-phosphoserine + 2-oxoglutarate | cytosol | 2.6.1.52 | - | -
SER2_OLD: Phosphoserine phosphatase | O-phosphoserine + H2O → L-serine + phosphate | cytosol | 3.1.3.3 | - | -
CYS4_OLD: Cystathionine beta-synthase | L-serine + homocysteine → L-cystathionine + H2O | cytosol | 4.2.1.22 | - | -
r0621: Homoserine dehydrogenase | NADPH + L-aspartate 4-semialdehyde → NADP(+) + L-homoserine | cytosol | 1.1.1.3 | - | -
r0633: Threonine dehydratase, mitochondrial | L-threonine → 2-oxobutanoate + NH3 | mitochondria | 4.3.1.19 | - | -
r0149: Serine hydroxymethyltransferase, mitochondrial | tetrahydrofolate + L-serine ⇌ 5,10-methylenetetrahydrofolate + glycine + H2O | mitochondria | 2.1.2.1 | - | -
GCV1_1_OLD: Aminomethyltransferase, mitochondrial | tetrahydrofolate [mitochondria] + NAD(+) [mitochondria] + glycine [mitochondria] → 5,10-methylenetetrahydrofolate [mitochondria] + NADH [mitochondria] + CO2 [cytosol] + NH3 [cytosol] | several | 2.1.2.10 | - | -